One subsystem of Lactobacillus plantarum WCFS1 SEED model (ModelSEED/ProjectNotebooks), a genome-scale metabolic model of Lactiplantibacillus plantarum WCFS1: 33 reactions and 16 genes.

- NADP + (R)-3-Hydroxydecanoyl-[acyl-carrier protein] <=> NADPH + H+ + 3-oxodecanoyl-acp in the cytosol. (3R)-3-Hydroxydecanoyl-[acyl-carrier-protein]:NADP+ oxidoreductase (EC 1.1.1.100), encoded by peg.1390.
- (R)-3-Hydroxydecanoyl-[acyl-carrier protein] <=> H2O + (2E)-Decenoyl-[acp] in the cytosol. (3R)-3-Hydroxybutanoyl-[acyl-carrier-protein] hydro-lyase (EC 2.3.1.85), encoded by peg.1386 or peg.1393.
- NADH + H+ + (2E)-Decenoyl-[acp] => NAD + Decanoyl-ACP in the cytosol. Decanoyl-[acyl-carrier protein]:malonyl-CoA (EC 1.3.1.9), encoded by peg.1397.
- H+ + Decanoyl-ACP + Malonyl-acyl-carrierprotein- => CO2 + 3-oxododecanoyl-acp + ACP in the cytosol. Decanoyl-[acyl-carrier protein]:malonyl-[acyl-carrier-protein] (EC 2.3.1.41), encoded by (peg.1387 and peg.1391) or (peg.1391 and peg.495).
- NADP + D-3-Hydroxydodecanoyl-[acp] <=> NADPH + H+ + 3-oxododecanoyl-acp in the cytosol. (3R)-3-Hydroxydodecanoyl-[acyl-carrier-protein]:NADP+ oxidoreductase (EC 1.1.1.100), encoded by peg.1390.
- CoA + apo-ACP <=> Adenosine 3-5-bisphosphate + ACP in the cytosol. CoA:apo-[acyl-carrier-protein] pantetheinephosphotransferase (EC 2.7.8.7), encoded by peg.434.
- Acetyl-CoA + ACP <=> CoA + Acetyl-ACP in the cytosol. acetyl-CoA:[acyl-carrier-protein] S-acetyltransferase (EC 2.3.1.38), encoded by (peg.1387 and peg.1391) or (peg.1391 and peg.495).
- H+ + Malonyl-acyl-carrierprotein- + Acetyl-ACP => CO2 + Acetoacetyl-ACP + ACP in the cytosol. Acyl-[acyl-carrier-protein]:malonyl-[acyl-carrier-protein] (EC 2.3.1.41), encoded by (peg.1387 and peg.1391) or (peg.1391 and peg.495).
- NADP + (R)-3-Hydroxybutanoyl-[acyl-carrier protein] <=> NADPH + H+ + Acetoacetyl-ACP in the cytosol. (3R)-3-Hydroxybutanoyl-[acyl-carrier protein]:NADP+ oxidoreductase (EC 1.1.1.100), encoded by peg.1390.
- Malonyl-CoA + ACP <=> CoA + Malonyl-acyl-carrierprotein- in the cytosol. malonyl-ACP:[acyl-carrier-protein] transferase (EC 2.3.1.0), encoded by peg.1389.
- H+ + Butyryl-ACP + Malonyl-acyl-carrierprotein- => CO2 + 3-Oxohexanoyl-[acp] + ACP in the cytosol. butyryl-[acyl-carrier protein]:malonyl-[acyl-carrier-protein] (EC 2.3.1.41), encoded by (peg.1387 and peg.1391) or (peg.1391 and peg.495).
- NADP + D-3-Hydroxyhexanoyl-[acp] <=> NADPH + H+ + 3-Oxohexanoyl-[acp] in the cytosol. (3R)-3-Hydroxyhexanoyl-[acyl-carrier-protein]:NADP+ oxidoreductase (EC 1.1.1.100), encoded by peg.1390.
- H+ + Myristoyl-ACP + Malonyl-acyl-carrierprotein- => CO2 + 3-oxohexadecanoyl-acp + ACP in the cytosol. Tetradecanoyl-[acyl-carrier protein]:malonyl-[acyl-carrier-protein] (EC 2.3.1.41), encoded by (peg.1387 and peg.1391) or (peg.1391 and peg.495).
- NADP + R-3-hydroxypalmitoyl-acyl-carrierprotein- <=> NADPH + H+ + 3-oxohexadecanoyl-acp in the cytosol. (3R)-3-Hydroxypalmitoyl-[acyl-carrier-protein]:NADP+ oxidoreductase (EC 1.1.1.100), encoded by peg.1390.
- H+ + Hexanoyl-ACP + Malonyl-acyl-carrierprotein- => CO2 + 3-oxooctanoyl-acp + ACP in the cytosol. hexanoyl-[acyl-carrier protein]:malonyl-[acyl-carrier-protein] (EC 2.3.1.41), encoded by (peg.1387 and peg.1391) or (peg.1391 and peg.495).
- NADP + (R)-3-Hydroxyoctanoyl-[acyl-carrier protein] <=> NADPH + H+ + 3-oxooctanoyl-acp in the cytosol. (3R)-3-Hydroxyoctanoyl-[acyl-carrier-protein]:NADP+ oxidoreductase (EC 1.1.1.100), encoded by peg.1390.
- H+ + Dodecanoyl-ACP + Malonyl-acyl-carrierprotein- => CO2 + 3-oxotetradecanoyl-acp + ACP in the cytosol. dodecanoyl-[acyl-carrier-protein]:malonyl-[acyl-carrier-protein] (EC 2.3.1.41), encoded by (peg.1387 and peg.1391) or (peg.1391 and peg.495).
- NADP + HMA <=> NADPH + H+ + 3-oxotetradecanoyl-acp in the cytosol. (3R)-3-Hydroxytetradecanoyl-[acyl-carrier-protein]:NADP+ (EC 1.1.1.100), encoded by peg.1390.
- H+ + Octanoyl-ACP + Malonyl-acyl-carrierprotein- => CO2 + 3-oxodecanoyl-acp + ACP in the cytosol. Octanoyl-[acyl-carrier protein]:malonyl-[acyl-carrier-protein] (EC 2.3.1.41), encoded by (peg.1387 and peg.1391) or (peg.1391 and peg.495).
- D-3-Hydroxyhexanoyl-[acp] <=> H2O + (2E)-Hexenoyl-[acp] in the cytosol. (3R)-3-Hydroxybutanoyl-[acyl-carrier-protein] hydro-lyase (EC 2.3.1.85), encoded by peg.1386 or peg.1393.
- NADH + H+ + (2E)-Hexenoyl-[acp] => NAD + Hexanoyl-ACP in the cytosol. Hexanoyl-[acyl-carrier protein]:malonyl-CoA (EC 1.3.1.9), encoded by peg.1397.
- R-3-hydroxypalmitoyl-acyl-carrierprotein- <=> H2O + (2E)-Hexadecenoyl-[acp] in the cytosol. (3R)-3-Hydroxypalmitoyl-[acyl-carrier-protein] hydro-lyase (EC 2.3.1.85), encoded by peg.1386 or peg.1393.
- NADH + H+ + (2E)-Hexadecenoyl-[acp] => NAD + hexadecanoyl-acp in the cytosol. Hexadecanoyl-[acyl-carrier protein]:malonyl-CoA (EC 1.3.1.9), encoded by peg.1397.
- (R)-3-Hydroxybutanoyl-[acyl-carrier protein] <=> H2O + But-2-enoyl-[acyl-carrier protein] in the cytosol. (3R)-3-Hydroxybutanoyl-[acyl-carrier-protein] hydro-lyase (EC 4.2.1.58), encoded by peg.1386 or peg.1393.
- NADH + H+ + But-2-enoyl-[acyl-carrier protein] => NAD + Butyryl-ACP in the cytosol. Butyryl-[acyl-carrier protein]:malonyl-CoA (EC 1.3.1.9), encoded by peg.1397.
- HMA <=> H2O + (2E)-Tetradecenoyl-[acp] in the cytosol. (3R)-3-Hydroxypalmitoyl-[acyl-carrier-protein] hydro-lyase (EC 2.3.1.85), encoded by peg.1386 or peg.1393.
- NADH + H+ + (2E)-Tetradecenoyl-[acp] => NAD + Myristoyl-ACP in the cytosol. Tetradecanoyl-[acyl-carrier protein]:malonyl-CoA (EC 1.3.1.9), encoded by peg.1397.
- (R)-3-Hydroxyoctanoyl-[acyl-carrier protein] <=> H2O + (2E)-Octenoyl-[acp] in the cytosol. (3R)-3-Hydroxybutanoyl-[acyl-carrier-protein] hydro-lyase (EC 2.3.1.85), encoded by peg.1386 or peg.1393.
- NADH + H+ + (2E)-Octenoyl-[acp] => NAD + Octanoyl-ACP in the cytosol. Octanoyl-[acyl-carrier protein]:malonyl-CoA (EC 1.3.1.9), encoded by peg.1397.
- D-3-Hydroxydodecanoyl-[acp] <=> H2O + (2E)-Dodecenoyl-[acp] in the cytosol. (3R)-3-Hydroxybutanoyl-[acyl-carrier-protein] hydro-lyase (EC 2.3.1.85), encoded by peg.1386 or peg.1393.
- NADH + H+ + (2E)-Dodecenoyl-[acp] => NAD + Dodecanoyl-ACP in the cytosol. Dodecanoyl-[acyl-carrier protein]:malonyl-CoA (EC 1.3.1.9), encoded by peg.1397.
- Acetyl-CoA + Carboxybiotin-carboxyl-carrier protein <=> Malonyl-CoA + Holo-[carboxylase] in the cytosol. Acetyl-CoA:carbon-dioxide ligase (ADP-forming) (EC 6.4.1.2), encoded by peg.1395 and peg.1396.
- ATP + H2CO3 + Holo-[carboxylase] <=> ADP + Phosphate + H+ + Carboxybiotin-carboxyl-carrier protein in the cytosol. biotin-carboxyl-carrier-protein:carbon-dioxide ligase (ADP-forming) (EC 6.3.4.14), encoded by (peg.1392 and peg.1394 and peg.283) or (peg.1392 and peg.1394 and peg.722) or (peg.283 and peg.303) or (peg.303 and peg.722).

Subsystem: Fatty Acid Biosynthesis FASII